Transport, Inner Membrane in Ruminococcus champanellensis 18P13 JCM 17042 type strain 18P13
Subsystem of EMBL GEMs Ruminococcus champanellensis 18P13 JCM 17042 type strain 18P13, a genome-scale metabolic model of Ruminococcus champanellensis 18P13 JCM 17042 type strain 18P13. It holds 67 reactions and 10 genes.
The model file names no subsystems; reactions are grouped by the subsystem or pathway that their identifiers have in BiGG, VMH, KEGG or MetaCyc, so a group may be only a fragment of its pathway.

- 2-dodecanoyl-sn-glycerol 3-phosphate [periplasm] => 2-dodecanoyl-sn-glycerol 3-phosphate [cytosol]. 2-Acyl-sn-glycero-3-phosphatidate (n-C12:0) transporter via facilitated diffusion (periplasm), no gene assigned.
- 2-tetradecanoyl-sn-glycerol 3-phosphate [periplasm] => 2-tetradecanoyl-sn-glycerol 3-phosphate [cytosol]. 2-Acyl-sn-glycero-3-phosphatidate (n-C14:0) transporter via facilitated diffusion (periplasm), no gene assigned.
- 2-tetradec-7-enoyl-sn-glycerol 3-phosphate [periplasm] => 2-tetradec-7-enoyl-sn-glycerol 3-phosphate [cytosol]. 2-Acyl-sn-glycero-3-phosphatidate (n-C14:1) transporter via facilitated diffusion (periplasm), no gene assigned.
- 2-hexadecanoyl-sn-glycerol 3-phosphate [periplasm] => 2-hexadecanoyl-sn-glycerol 3-phosphate [cytosol]. 2-Acyl-sn-glycero-3-phosphatidate (n-C16:0) transporter via facilitated diffusion (periplasm), no gene assigned.
- 2-hexadec-9-enoyl-sn-glycerol 3-phosphate [periplasm] => 2-hexadec-9-enoyl-sn-glycerol 3-phosphate [cytosol]. 2-Acyl-sn-glycero-3-phosphatidate (n-C16:1) transporter via facilitated diffusion (periplasm), no gene assigned.
- 2-octadecanoyl-sn-glycerol 3-phosphate [periplasm] => 2-octadecanoyl-sn-glycerol 3-phosphate [cytosol]. 2-Acyl-sn-glycero-3-phosphatidate (n-C18:0) transporter via facilitated diffusion (periplasm), no gene assigned.
- 2-octadec-11-enoyl-sn-glycerol 3-phosphate [periplasm] => 2-octadec-11-enoyl-sn-glycerol 3-phosphate [cytosol]. 2-Acyl-sn-glycero-3-phosphatidate (n-C18:1) transporter via facilitated diffusion (periplasm), no gene assigned.
- 2-Acyl-sn-glycero-3-phosphoethanolamine (n-C12:0) [periplasm] => 2-Acyl-sn-glycero-3-phosphoethanolamine (n-C12:0) [cytosol]. 2-Acyl-sn-glycero-3-phosphoethanolamine (n-C12:0) transporter via facilitated diffusion (periplasm), no gene assigned.
- 2-Acyl-sn-glycero-3-phosphoethanolamine (n-C14:0) [periplasm] => 2-Acyl-sn-glycero-3-phosphoethanolamine (n-C14:0) [cytosol]. 2-Acyl-sn-glycero-3-phosphoethanolamine (n-C14:0) transporter via facilitated diffusion (periplasm), no gene assigned.
- 2-Acyl-sn-glycero-3-phosphoethanolamine (n-C14:1) [periplasm] => 2-Acyl-sn-glycero-3-phosphoethanolamine (n-C14:1) [cytosol]. 2-Acyl-sn-glycero-3-phosphoethanolamine (n-C14:1) transporter via facilitated diffusion (periplasm), no gene assigned.
- 2-Acyl-sn-glycero-3-phosphoethanolamine (n-C16:0) [periplasm] => 2-Acyl-sn-glycero-3-phosphoethanolamine (n-C16:0) [cytosol]. 2-Acyl-sn-glycero-3-phosphoethanolamine (n-C16:0) transporter via facilitated diffusion (periplasm), no gene assigned.
- 2-Acyl-sn-glycero-3-phosphoethanolamine (n-C16:1) [periplasm] => 2-Acyl-sn-glycero-3-phosphoethanolamine (n-C16:1) [cytosol]. 2-Acyl-sn-glycero-3-phosphoethanolamine (n-C16:1) transporter via facilitated diffusion (periplasm), no gene assigned.
- 2-Acyl-sn-glycero-3-phosphoethanolamine (n-C18:0) [periplasm] => 2-Acyl-sn-glycero-3-phosphoethanolamine (n-C18:0) [cytosol]. 2-Acyl-sn-glycero-3-phosphoethanolamine (n-C18:0) transporter via facilitated diffusion (periplasm), no gene assigned.
- 2-Acyl-sn-glycero-3-phosphoethanolamine (n-C18:1) [periplasm] => 2-Acyl-sn-glycero-3-phosphoethanolamine (n-C18:1) [cytosol]. 2-Acyl-sn-glycero-3-phosphoethanolamine (n-C18:1) transporter via facilitated diffusion (periplasm), no gene assigned.
- 2-Acyl-sn-glycero-3-phosphoglycerol (n-C12:0) [periplasm] => 2-Acyl-sn-glycero-3-phosphoglycerol (n-C12:0) [cytosol]. 2-Acyl-sn-glycero-3-phosphoglycerol (n-C12:0) transporter via facilitated diffusion (periplasm), no gene assigned.
- 2-Acyl-sn-glycero-3-phosphoglycerol (n-C14:0) [periplasm] => 2-Acyl-sn-glycero-3-phosphoglycerol (n-C14:0) [cytosol]. 2-Acyl-sn-glycero-3-phosphoglycerol (n-C14:0) transporter via facilitated diffusion (periplasm), no gene assigned.
- 2-Acyl-sn-glycero-3-phosphoglycerol (n-C14:1) [periplasm] => 2-Acyl-sn-glycero-3-phosphoglycerol (n-C14:1) [cytosol]. 2-Acyl-sn-glycero-3-phosphoglycerol (n-C14:1) transporter via facilitated diffusion (periplasm), no gene assigned.
- 2-Acyl-sn-glycero-3-phosphoglycerol (n-C16:0) [periplasm] => 2-Acyl-sn-glycero-3-phosphoglycerol (n-C16:0) [cytosol]. 2-Acyl-sn-glycero-3-phosphoglycerol (n-C16:0) transporter via facilitated diffusion (periplasm), no gene assigned.
- 2-Acyl-sn-glycero-3-phosphoglycerol (n-C16:1) [periplasm] => 2-Acyl-sn-glycero-3-phosphoglycerol (n-C16:1) [cytosol]. 2-Acyl-sn-glycero-3-phosphoglycerol (n-C16:1) transporter via facilitated diffusion (periplasm), no gene assigned.
- 2-Acyl-sn-glycero-3-phosphoglycerol (n-C18:0) [periplasm] => 2-Acyl-sn-glycero-3-phosphoglycerol (n-C18:0) [cytosol]. 2-Acyl-sn-glycero-3-phosphoglycerol (n-C18:0) transporter via facilitated diffusion (periplasm), no gene assigned.
- 2-Acyl-sn-glycero-3-phosphoglycerol (n-C18:1) [periplasm] => 2-Acyl-sn-glycero-3-phosphoglycerol (n-C18:1) [cytosol]. 2-Acyl-sn-glycero-3-phosphoglycerol (n-C18:1) transporter via facilitated diffusion (periplasm), no gene assigned.
- Adenine [periplasm] + H+ [periplasm] <=> Adenine [cytosol] + H+ [cytosol]. Adenine transport via proton symport (reversible) (periplasm), encoded by RUM_RS07905 [WP_015558615_1].
- ATP [cytosol] + H2O [cytosol] + L-Arginine [periplasm] => ADP [cytosol] + L-Arginine [cytosol] + H+ [cytosol] + Phosphate [cytosol]. L-arginine transport via ABC system (periplasm) (EC 3.6.3.21), encoded by RUM_RS10010 [WP_015558992_1] and RUM_RS10015 [WP_015558993_1].
- Phosphoenolpyruvate [cytosol] + Cellobiose [extracellular space] => Pyruvate [cytosol] + 6pgg c [cytosol]. Cellobiose transport via PEPPyr PTS, no gene assigned.
- ATP [cytosol] + H2O [cytosol] + Cu2+ [periplasm] => ADP [cytosol] + Cu2+ [cytosol] + H+ [cytosol] + Phosphate [cytosol]. Copper transport via ABC system (periplasm) (EC 3.6.3.4), encoded by RUM_RS04650 [WP_015558045_1] and RUM_RS09395 [WP_015558879_1] and WP_041326763.1.
- ATP [cytosol] + H2O [cytosol] + L-Cysteine [periplasm] => ADP [cytosol] + L-Cysteine [cytosol] + H+ [cytosol] + Phosphate [cytosol]. L-cysteine uptake via ABC system (periplasm) (EC 3.6.3.21), encoded by RUM_RS10005 [WP_015558991_1] and RUM_RS10010 [WP_015558992_1] and RUM_RS10015 [WP_015558993_1].
- D-Alanine [periplasm] + H+ [periplasm] => D-Alanine [cytosol] + H+ [cytosol]. D-alanine transport in via proton symport (periplasm), no gene assigned.
- Guanine [periplasm] + H+ [periplasm] => Guanine [cytosol] + H+ [cytosol]. Guanine transport in via proton symport (periplasm), encoded by RUM_RS07905 [WP_015558615_1].
- Guanine [periplasm] <=> Guanine [cytosol]. Guanine transport via diffusion (periplasm), no gene assigned.
- H2O [periplasm] <=> H2O [cytosol]. H2O transport via diffusion (periplasm), spontaneous (no gene).
- H2 [periplasm] <=> H2 [cytosol]. Hydrogen transport diffusion (periplasm), spontaneous (no gene).
- ATP [cytosol] + H2O [cytosol] + L-Histidine [periplasm] => ADP [cytosol] + H+ [cytosol] + L-Histidine [cytosol] + Phosphate [cytosol]. L-histidine transport via ABC system (periplasm) (EC 3.6.3.21), encoded by RUM_RS10010 [WP_015558992_1] and RUM_RS10015 [WP_015558993_1].
- H+ [periplasm] + Hypoxanthine [periplasm] => H+ [cytosol] + Hypoxanthine [cytosol]. Hypoxanthine transport in via proton symport (periplasm), encoded by RUM_RS07905 [WP_015558615_1].
- Hypoxanthine [periplasm] <=> Hypoxanthine [cytosol]. Hypoxanthine transport (periplasm), no gene assigned.
- ATP [cytosol] + H2O [cytosol] + 1,2-didodecanoyl-sn-glycerol 3-phosphate [cytosol] => ADP [cytosol] + H+ [cytosol] + Phosphate [cytosol] + 1,2-didodecanoyl-sn-glycerol 3-phosphate [periplasm]. Phosphatidate transport via ABC system (n-C12:0, periplasm), encoded by RUM_RS10165 [WP_015559022_1].
- ATP [cytosol] + H2O [cytosol] + 1,2-ditetradecanoyl-sn-glycerol 3-phosphate [cytosol] => ADP [cytosol] + H+ [cytosol] + Phosphate [cytosol] + 1,2-ditetradecanoyl-sn-glycerol 3-phosphate [periplasm]. Phosphatidate transport via ABC system (n-C14:0, periplasm), encoded by RUM_RS10165 [WP_015559022_1].
- ATP [cytosol] + H2O [cytosol] + 1,2-ditetradec-7-enoyl-sn-glycerol 3-phosphate [cytosol] => ADP [cytosol] + H+ [cytosol] + Phosphate [cytosol] + 1,2-ditetradec-7-enoyl-sn-glycerol 3-phosphate [periplasm]. Phosphatidate transport via ABC system (n-C14:1, periplasm), encoded by RUM_RS10165 [WP_015559022_1].
- ATP [cytosol] + H2O [cytosol] + 1,2-dihexadecanoyl-sn-glycerol 3-phosphate [cytosol] => ADP [cytosol] + H+ [cytosol] + Phosphate [cytosol] + 1,2-dihexadecanoyl-sn-glycerol 3-phosphate [periplasm]. Phosphatidate transport via ABC system (n-C16:0, periplasm), encoded by RUM_RS10165 [WP_015559022_1].
- ATP [cytosol] + H2O [cytosol] + 1,2-dihexadec-9-enoyl-sn-glycerol 3-phosphate [cytosol] => ADP [cytosol] + H+ [cytosol] + Phosphate [cytosol] + 1,2-dihexadec-9-enoyl-sn-glycerol 3-phosphate [periplasm]. Phosphatidate transport via ABC system (n-C16:1, periplasm), encoded by RUM_RS10165 [WP_015559022_1].
- ATP [cytosol] + H2O [cytosol] + 1,2-dioctadecanoyl-sn-glycerol 3-phosphate [cytosol] => ADP [cytosol] + H+ [cytosol] + Phosphate [cytosol] + 1,2-dioctadecanoyl-sn-glycerol 3-phosphate [periplasm]. Phosphatidate transport via ABC system (n-C18:0, periplasm), encoded by RUM_RS10165 [WP_015559022_1].
- ATP [cytosol] + H2O [cytosol] + 1,2-dioctadec-11-enoyl-sn-glycerol 3-phosphate [cytosol] => ADP [cytosol] + H+ [cytosol] + Phosphate [cytosol] + 1,2-dioctadec-11-enoyl-sn-glycerol 3-phosphate [periplasm]. Phosphatidate transport via ABC system (n-C18:1, periplasm), encoded by RUM_RS10165 [WP_015559022_1].
- ATP [cytosol] + H2O [cytosol] + Phosphatidylethanolamine (didodecanoyl, n-C12:0) [cytosol] => ADP [cytosol] + H+ [cytosol] + Phosphate [cytosol] + Phosphatidylethanolamine (didodecanoyl, n-C12:0) [periplasm]. Phosphatidylethanolamine transport via ABC system (n-C12:0, periplasm), encoded by RUM_RS10165 [WP_015559022_1].
- ATP [cytosol] + H2O [cytosol] + Phosphatidylethanolamine (ditetradecanoyl, n-C14:0) [cytosol] => ADP [cytosol] + H+ [cytosol] + Phosphate [cytosol] + Phosphatidylethanolamine (ditetradecanoyl, n-C14:0) [periplasm]. Phosphatidylethanolamine transport via ABC system (n-C14:0, periplasm), encoded by RUM_RS10165 [WP_015559022_1].
- ATP [cytosol] + H2O [cytosol] + Phosphatidylethanolamine (ditetradec-7-enoyl, n-C14:1) [cytosol] => ADP [cytosol] + H+ [cytosol] + Phosphate [cytosol] + Phosphatidylethanolamine (ditetradec-7-enoyl, n-C14:1) [periplasm]. Phosphatidylethanolamine transport via ABC system (n-C14:1, periplasm), encoded by RUM_RS10165 [WP_015559022_1].
- ATP [cytosol] + H2O [cytosol] + Phosphatidylethanolamine (dihexadecanoyl, n-C16:0) [cytosol] => ADP [cytosol] + H+ [cytosol] + Phosphate [cytosol] + Phosphatidylethanolamine (dihexadecanoyl, n-C16:0) [periplasm]. Phosphatidylethanolamine transport via ABC system (n-C16:0, periplasm), encoded by RUM_RS10165 [WP_015559022_1].
- ATP [cytosol] + H2O [cytosol] + Phosphatidylethanolamine (dihexadec-9enoyl, n-C16:1) [cytosol] => ADP [cytosol] + H+ [cytosol] + Phosphate [cytosol] + Phosphatidylethanolamine (dihexadec-9enoyl, n-C16:1) [periplasm]. Phosphatidylethanolamine transport via ABC system (n-C16:1, periplasm), encoded by RUM_RS10165 [WP_015559022_1].
- ATP [cytosol] + H2O [cytosol] + Phosphatidylethanolamine (dioctadecanoyl, n-C18:0) [cytosol] => ADP [cytosol] + H+ [cytosol] + Phosphate [cytosol] + Phosphatidylethanolamine (dioctadecanoyl, n-C18:0) [periplasm]. Phosphatidylethanolamine transport via ABC system (n-C18:0, periplasm), encoded by RUM_RS10165 [WP_015559022_1].
- ATP [cytosol] + H2O [cytosol] + Phosphatidylethanolamine (dioctadec-11-enoyl, n-C18:1) [cytosol] => ADP [cytosol] + H+ [cytosol] + Phosphate [cytosol] + Phosphatidylethanolamine (dioctadec-11-enoyl, n-C18:1) [periplasm]. Phosphatidylethanolamine transport via ABC system (n-C18:1, periplasm), encoded by RUM_RS10165 [WP_015559022_1].
- ATP [cytosol] + H2O [cytosol] + Phosphatidylglycerol (didodecanoyl, n-C12:0) [cytosol] => ADP [cytosol] + H+ [cytosol] + Phosphate [cytosol] + Phosphatidylglycerol (didodecanoyl, n-C12:0) [periplasm]. Phosphatidylglycerol transport via ABC system (n-C12:0, periplasm), encoded by RUM_RS10165 [WP_015559022_1].
- ATP [cytosol] + H2O [cytosol] + Phosphatidylglycerol (ditetradecanoyl, n-C14:0) [cytosol] => ADP [cytosol] + H+ [cytosol] + Phosphate [cytosol] + Phosphatidylglycerol (ditetradecanoyl, n-C14:0) [periplasm]. Phosphatidylglycerol transport via ABC system (n-C14:0, periplasm), encoded by RUM_RS10165 [WP_015559022_1].
- ATP [cytosol] + H2O [cytosol] + Phosphatidylglycerol (ditetradec-7-enoyl, n-C14:1) [cytosol] => ADP [cytosol] + H+ [cytosol] + Phosphate [cytosol] + Phosphatidylglycerol (ditetradec-7-enoyl, n-C14:1) [periplasm]. Phosphatidylglycerol transport via ABC system (n-C14:1, periplasm), encoded by RUM_RS10165 [WP_015559022_1].
- ATP [cytosol] + H2O [cytosol] + Phosphatidylglycerol (dihexadecanoyl, n-C16:0) [cytosol] => ADP [cytosol] + H+ [cytosol] + Phosphate [cytosol] + Phosphatidylglycerol (dihexadecanoyl, n-C16:0) [periplasm]. Phosphatidylglycerol transport via ABC system (n-C16:0, periplasm), encoded by RUM_RS10165 [WP_015559022_1].
- ATP [cytosol] + H2O [cytosol] + Phosphatidylglycerol (dihexadec-9-enoyl, n-C16:1) [cytosol] => ADP [cytosol] + H+ [cytosol] + Phosphate [cytosol] + Phosphatidylglycerol (dihexadec-9-enoyl, n-C16:1) [periplasm]. Phosphatidylglycerol transport via ABC system (n-C16:1, periplasm), encoded by RUM_RS10165 [WP_015559022_1].
- ATP [cytosol] + H2O [cytosol] + Phosphatidylglycerol (dioctadecanoyl, n-C18:0) [cytosol] => ADP [cytosol] + H+ [cytosol] + Phosphate [cytosol] + Phosphatidylglycerol (dioctadecanoyl, n-C18:0) [periplasm]. Phosphatidylglycerol transport via ABC system (n-C18:0, periplasm), encoded by RUM_RS10165 [WP_015559022_1].
- ATP [cytosol] + H2O [cytosol] + Phosphatidylglycerol (dioctadec-11-enoyl, n-C18:1) [cytosol] => ADP [cytosol] + H+ [cytosol] + Phosphate [cytosol] + Phosphatidylglycerol (dioctadec-11-enoyl, n-C18:1) [periplasm]. Phosphatidylglycerol transport via ABC system (n-C18:1, periplasm), encoded by RUM_RS10165 [WP_015559022_1].
- ATP [cytosol] + H2O [cytosol] + Phosphatidylglycerophosphate (didodecanoyl, n-C12:0) [cytosol] => ADP [cytosol] + H+ [cytosol] + Phosphate [cytosol] + Phosphatidylglycerophosphate (didodecanoyl, n-C12:0) [periplasm]. Phosphatidylglycerophosphate transport via ABC system (n-C12:0, periplasm), encoded by RUM_RS10165 [WP_015559022_1].
- ATP [cytosol] + H2O [cytosol] + Phosphatidylglycerophosphate (ditetradecanoyl, n-C14:0) [cytosol] => ADP [cytosol] + H+ [cytosol] + Phosphate [cytosol] + Phosphatidylglycerophosphate (ditetradecanoyl, n-C14:0) [periplasm]. Phosphatidylglycerophosphate transport via ABC system (n-C14:0, periplasm), encoded by RUM_RS10165 [WP_015559022_1].
- ATP [cytosol] + H2O [cytosol] + Phosphatidylglycerophosphate (dihexadecanoyl, n-C16:0) [cytosol] => ADP [cytosol] + H+ [cytosol] + Phosphate [cytosol] + Phosphatidylglycerophosphate (dihexadecanoyl, n-C16:0) [periplasm]. Phosphatidylglycerophosphate transport via ABC system (n-C16:0, periplasm), encoded by RUM_RS10165 [WP_015559022_1].
- ATP [cytosol] + H2O [cytosol] + Phosphatidylglycerophosphate (dihexadec-9-enoyl, n-C16:1) [cytosol] => ADP [cytosol] + H+ [cytosol] + Phosphate [cytosol] + Phosphatidylglycerophosphate (dihexadec-9-enoyl, n-C16:1) [periplasm]. Phosphatidylglycerophosphate transport via ABC system (n-C16:1, periplasm), encoded by RUM_RS10165 [WP_015559022_1].
- ATP [cytosol] + H2O [cytosol] + Phosphatidylglycerophosphate (dioctadecanoyl, n-C18:0) [cytosol] => ADP [cytosol] + H+ [cytosol] + Phosphate [cytosol] + Phosphatidylglycerophosphate (dioctadecanoyl, n-C18:0) [periplasm]. Phosphatidylglycerophosphate transport via ABC system (n-C18:0, periplasm), encoded by RUM_RS10165 [WP_015559022_1].
- ATP [cytosol] + H2O [cytosol] + Phosphatidylglycerophosphate (dioctadec-11-enoyl, n-C18:1) [cytosol] => ADP [cytosol] + H+ [cytosol] + Phosphate [cytosol] + Phosphatidylglycerophosphate (dioctadec-11-enoyl, n-C18:1) [periplasm]. Phosphatidylglycerophosphate transport via ABC system (n-C18:1, periplasm), encoded by RUM_RS10165 [WP_015559022_1].
- 3 Sodium [periplasm] + Phosphate [periplasm] => 3 Sodium [cytosol] + Phosphate [cytosol]. Phosphate transport in via three Na+ symporter (periplasm), encoded by RUM_RS01590 [WP_015557476_1].
- H+ [periplasm] + L-Proline [periplasm] <=> H+ [cytosol] + L-Proline [cytosol]. L-proline reversible transport via proton symport (periplasm), no gene assigned.
- Sodium [periplasm] + L-Proline [periplasm] => Sodium [cytosol] + L-Proline [cytosol]. Na+/Proline-L symporter (periplasm), encoded by RUM_RS08860 [WP_015558786_1].
- Pyridoxamine [periplasm] => Pyridoxamine [cytosol]. Pyridoxamine import, no gene assigned.
- ATP [cytosol] + H2O [cytosol] + L-Valine [periplasm] => ADP [cytosol] + H+ [cytosol] + Phosphate [cytosol] + L-Valine [cytosol]. L-valine transport via ABC system (periplasm), no gene assigned.
- H+ [periplasm] + L-Valine [periplasm] <=> H+ [cytosol] + L-Valine [cytosol]. L-valine reversible transport via proton symport (periplasm), no gene assigned.

Genes: RUM_RS07905, RUM_RS10010, RUM_RS10015, RUM_RS04650, RUM_RS09395, WP_041326763.1, RUM_RS10005, RUM_RS10165, RUM_RS01590, RUM_RS08860